1095770.3 (emmamglass/ProbioticsAndWomensHealth): Porphyrin and chlorophyll metabolism
Organism: Peptoniphilus timonensis JC401
16 reactions and 19 genes.
The model file names no subsystems; reactions are grouped by the subsystem or pathway that their identifiers have in BiGG, VMH, KEGG or MetaCyc, so a group may be only a fragment of its pathway.
The model names genes by KEGG entries, such as phar:NCTC13077_00018. These are probably homologs, not this organism's own genes.

1. L-threonine-O-3-phosphate carboxy-lyase (rxn04385_c), EC 4.1.1.81
   L-Threonine phosphate + H+ → CO2 + (R)-1-Aminopropan-2-yl phosphate  (cytosol)
   Genes: phar:NCTC13077_00018

2. Adenosylcobinamide-Phosphate Synthase (rxn24142_c), EC 6.3.1.10
   Adenosylcobyric acid + ATP + (R)-1-Aminopropan-2-yl phosphate ⇌ Adenosyl cobinamide phosphate + ADP + Phosphate + H+  (cytosol)
   Genes: thv:ADU37_CDS17790

3. rxn04413 (rxn04413_c), EC 2.7.1.156
   GTP + Adenosyl cobinamide ⇌ GDP + H+ + Adenosyl cobinamide phosphate  (cytosol)
   Genes: adg:Adeg_1704

4. Adenosyl cobinamide phosphate guanyltransferase (rxn03537_c), EC 2.7.7.62
   GTP + Adenosyl cobinamide phosphate ⇌ Adenosylcobinamide-GDP + PPi  (cytosol)
   Genes: adg:Adeg_1704

5. Adenosyl cobinamide kinase (rxn03536_c), EC 2.7.1.156
   Adenosyl cobinamide + ATP ⇌ Adenosyl cobinamide phosphate + ADP + H+  (cytosol)
   Genes: adg:Adeg_1704

6. S-Adenosyl-L-methionine:uroporphyrin-III C-methyltransferase (rxn02774_c), EC 1.3.1.76
   Precorrin 2 + NAD ⇌ NADH + 2 H+ + Sirohydrochlorin  (cytosol)
   Genes: phar:NCTC13077_00899

7. Anaerobic Cobalt Chelatase (rxn37661_c), EC 4.99.1.3
   Co2+ + Sirohydrochlorin ⇌ Cobalt-precorrin 2 + 2 H+  (cytosol)
   Genes: kal:KALB_1452 or lgo:JCM16774_2166

8. Sirohydrochlorin Ferrochelatase (rxn28987_c), EC 4.99.1.4
   Fe2+ + Sirohydrochlorin ⇌ Siroheme + 2 H+  (cytosol)
   Genes: phar:NCTC13077_00899

9. Coproporphyrinogen-Iii:S-Adenosyl-L-Methionine Oxidoreductase(Decarboxylating) (rxn32318_c), EC 1.3.98.3, 1.3.99.22
   CoproporphyrinogenIII + 2 S-Adenosyl-L-methionine ⇌ 2 L-Methionine + ProtoporphyrinogenIX + 2 5'-Deoxyadenosine + 2 CO2  (cytosol)
   Genes: ped:ING2D1G_0994 or dtu:Dtur_1109 or lgo:JCM16774_0612 or sbk:SHEWBE_0104

10. Hydrogenobyrinic-Acid-A,C-Diamide:Cobalt Cobalt-Ligase (Adp-Forming) (rxn10476_c), EC 6.6.1.2
   Hydrogenobyrinate diamide + H2O + ATP + Co2+ ⇌ Cob(II)yrinate diamide + ADP + Phosphate + 5 H+  (cytosol)
   Genes: ruk:A4V00_03225 or mmx:MmarC6_0756

11. adenosylcobyric acid:(R)-1-aminopropan-2-ol ligase (ADP-forming) (rxn05054_c), EC 6.3.1.10
   1-Aminopropan-2-ol + ATP + Adenosylcobyric acid ⇌ Adenosyl cobinamide + ADP + Phosphate + H+  (cytosol)
   Genes: thv:ADU37_CDS17790

12. S-Adenosyl-L-Methionine:Cobalt-Precorrin-5B (C1)-Methyltransferase (rxn07587_c), EC 2.1.1.195
   Cobalt-precorrin 5B + S-Adenosyl-L-methionine ⇌ Cobalt-precorrin 6 + S-Adenosyl-homocysteine + H+  (cytosol)
   Genes: fpa:FPR_29210 or pth:PTH_0951 or fpr:FP2_02770

13. CobT (rxn38087_c), EC 2.4.2.21
   Dimethylbenzimidazole + Nicotinate ribonucleotide ⇌ H+ + Niacin + alpha-Ribazole 5'-phosphate  (cytosol)
   Genes: bpl:BURPS1106A_1037

14. alpha-ribazole 5-phosphate phosphatase (rxn03150_c), EC 3.1.3.73
   alpha-Ribazole 5'-phosphate + H2O → alpha-Ribazole + Phosphate  (cytosol)
   Genes: lot:AXF11_05670

15. Ferroxidase, Iron Ii:Oxygen Oxidoreductase (rxn31826_c), EC 1.16.3.1
   O2 + 4 H+ + 4 Fe2+ ⇌ 4 fe3 + 2 H2O  (cytosol)
   Genes: gau:GAU_3352

16. Magnesium-protoporphyrin IX chelatase (rxn38539_c), EC 6.6.1.1
   Mg + Protoporphyrin + H2O + ATP ⇌ Mg-protoporphyrin IX + ADP + Phosphate + 3 H+  (cytosol)
   Genes: mett:CIT01_10460

Genes: phar:NCTC13077_00018, kal:KALB_1452, lgo:JCM16774_2166, phar:NCTC13077_00899, ped:ING2D1G_0994, dtu:Dtur_1109, lgo:JCM16774_0612, sbk:SHEWBE_0104, lot:AXF11_05670, ruk:A4V00_03225, mmx:MmarC6_0756, thv:ADU37_CDS17790, fpa:FPR_29210, pth:PTH_0951, fpr:FP2_02770, bpl:BURPS1106A_1037, adg:Adeg_1704, gau:GAU_3352, mett:CIT01_10460